model_Tgondii_diamond (BioSystemsUM/merlinv4_paper): Cysteine and methionine metabolism
Organism: Toxoplasma gondii ME49
26 reactions and 23 genes.

- L-Cysteate + 2-Oxoglutarate ⇌ L-Glutamate + 3-Sulfopyruvate in the inside. L-Cysteate + 2-Oxoglutarate <=> 3-Sulfopyruvate + L-Glutamate (EC 2.6.1.1), encoded by TGME49_248600.
- L-Cysteine + 2-Oxoglutarate ⇌ L-Glutamate + Mercaptopyruvate in the inside. L-Cysteine + 2-Oxoglutarate <=> Mercaptopyruvate + L-Glutamate (EC 2.6.1.1, 2.6.1.3), encoded by TGME49_248600.
- L-Glutamate + ATP + (S)-2-Aminobutanoate ⇌ ADP + gamma-L-Glutamyl-L-2-aminobutyrate + Orthophosphate in the inside. ATP + L-Glutamate + (S)-2-Aminobutanoate <=> ADP + Orthophosphate + gamma-L-Glutamyl-L-2-aminobutyrate (EC 6.3.2.2), encoded by TGME49_232590.
- Glycine + gamma-L-Glutamyl-L-2-aminobutyrate + ATP ⇌ Ophthalmate + ADP + Orthophosphate in the inside. ATP + gamma-L-Glutamyl-L-2-aminobutyrate + Glycine <=> ADP + Orthophosphate + Ophthalmate (EC 6.3.2.3), encoded by TGME49_226800.
- 3-Sulfino-L-alanine + 2-Oxoglutarate ⇌ 3-Sulfinylpyruvate + L-Glutamate in the inside. 3-Sulfino-L-alanine + 2-Oxoglutarate <=> 3-Sulfinylpyruvate + L-Glutamate (EC 2.6.1.1), encoded by TGME49_248600.
- O-Phospho-L-serine + 2-Oxoglutarate ⇌ 3-Phosphonooxypyruvate + L-Glutamate in the inside. O-Phospho-L-serine + 2-Oxoglutarate <=> 3-Phosphonooxypyruvate + L-Glutamate (EC 2.6.1.52), encoded by TGME49_218780.
- 2-Oxoglutarate + (S)-2-Aminobutanoate ⇌ L-Glutamate + 2-Oxobutanoate in the inside. (S)-2-Aminobutanoate + 2-Oxoglutarate <=> 2-Oxobutanoate + L-Glutamate (EC 2.6.1.42), encoded by TGME49_297850.
- H2O + L-Cystathionine ⇌ 2-Oxobutanoate + Ammonia + L-Cysteine in the inside. L-Cystathionine + H2O <=> L-Cysteine + Ammonia + 2-Oxobutanoate (EC 4.4.1.1), encoded by TGME49_312930.
- Hydrogen sulfide + O-Phospho-L-serine ⇌ L-Cysteine + Orthophosphate in the inside. O-Phospho-L-serine + Hydrogen sulfide <=> L-Cysteine + Orthophosphate (EC 2.5.1.65, 2.5.1.47), encoded by TGME49_278910.
- Oxygen + L-Cysteine ⇌ 3-Sulfino-L-alanine in the inside. L-Cysteine + Oxygen <=> 3-Sulfino-L-alanine (EC 1.13.11.20), encoded by TGME49_244406.
- NADP+ + L-Cysteine + Glutathione ⇌ S-Glutathionyl-L-cysteine + NADPH in the inside. L-Cysteine + Glutathione + NADP+ <=> S-Glutathionyl-L-cysteine + NADPH (EC 1.8.1.10, 1.8.1.9), encoded by TGME49_309730.
- Hydrogen sulfide + O-Acetyl-L-serine ⇌ Acetate + L-Cysteine in the inside. O-Acetyl-L-serine + Hydrogen sulfide <=> L-Cysteine + Acetate (EC 2.5.1.65, 2.5.1.47), encoded by TGME49_259180 or TGME49_312930 or TGME49_278910.
- L-Cysteine + 2-Oxoglutarate ⇌ Mercaptopyruvate + Glutamate in the inside. L-Cysteine + 2-Oxoglutarate <=> Mercaptopyruvate + Glutamate (EC 2.6.1.1), encoded by TGME49_248600.
- H2O + L-Cysteine ⇌ Ammonia + Hydrogen sulfide + Pyruvate in the inside. L-Cysteine + H2O <=> Hydrogen sulfide + Pyruvate + Ammonia (EC 4.4.1.13, 4.4.1.28, 4.4.1.1), encoded by TGME49_312930.
- H2O + L-Cystine ⇌ Thiocysteine + Ammonia + Pyruvate in the inside. L-Cystine + H2O <=> Pyruvate + Ammonia + Thiocysteine (EC 4.4.1.13, 4.4.1.35, 4.4.1.1), encoded by TGME49_312930.
- 2-Oxobutanoate + L-Alanine ⇌ Pyruvate + (S)-2-Aminobutanoate in the inside. L-Alanine + 2-Oxobutanoate <=> Pyruvate + (S)-2-Aminobutanoate (EC 2.6.1.44), encoded by TGME49_264030 or TGME49_239530.
- NAD+ + 3-Phospho-D-glycerate ⇌ 3-Phosphonooxypyruvate + H+ + NADH in the inside. 3-Phospho-D-glycerate + NAD+ <=> 3-Phosphonooxypyruvate + NADH + H+ (EC 1.1.1.95), encoded by TGME49_239820.
- (2R)-3-Sulfolactate + NAD+ ⇌ H+ + NADH + 3-Sulfopyruvate in the inside. (2R)-3-Sulfolactate + NAD+ <=> 3-Sulfopyruvate + NADH + H+ (EC 1.1.1.37, 1.1.1.337), encoded by MDH or LDH1 or LDH2.
- 5'-Methylthioadenosine + Orthophosphate ⇌ Adenine + S-Methyl-5-thio-D-ribose 1-phosphate in the inside. 5'-Methylthioadenosine + Orthophosphate <=> Adenine + S-Methyl-5-thio-D-ribose 1-phosphate (EC 2.4.2.28), encoded by TGME49_235000.
- 5'-S-Methyl-5'-thioinosine + Orthophosphate ⇌ S-Methyl-5-thio-D-ribose 1-phosphate + Hypoxanthine in the inside. 5'-S-Methyl-5'-thioinosine + Orthophosphate <=> Hypoxanthine + S-Methyl-5-thio-D-ribose 1-phosphate (EC 2.4.2.44), encoded by PNP.
- NADP+ + L-Aspartate 4-semialdehyde + Orthophosphate ⇌ H+ + 4-Phospho-L-aspartate + NADPH in the inside. L-Aspartate 4-semialdehyde + Orthophosphate + NADP+ <=> 4-Phospho-L-aspartate + NADPH + H+ (EC 1.2.1.11), encoded by TGME49_205420.
- L-Aspartate + ATP ⇌ ADP + 4-Phospho-L-aspartate in the inside. ATP + L-Aspartate <=> ADP + 4-Phospho-L-aspartate (EC 2.7.2.4), encoded by TGME49_227090.
- Diphosphate + S-Adenosyl-L-methionine + Orthophosphate ⇌ H2O + L-Methionine + ATP in the inside. Orthophosphate + Diphosphate + S-Adenosyl-L-methionine <=> ATP + L-Methionine + H2O (EC 2.5.1.6), encoded by TGME49_240690.
- S-Adenosyl-L-methionine + L-Homocysteine ⇌ L-Methionine + S-Adenosyl-L-homocysteine in the inside. S-Adenosyl-L-methionine + L-Homocysteine <=> S-Adenosyl-L-homocysteine + L-Methionine (EC 2.1.1.10), encoded by TGME49_257750.
- H2O + S-Adenosyl-L-homocysteine ⇌ Adenosine + L-Homocysteine in the inside. S-Adenosyl-L-homocysteine + H2O <=> Adenosine + L-Homocysteine (EC 3.3.1.1), encoded by TGME49_225050.
- L-Serine + L-Homocysteine ⇌ H2O + L-Cystathionine in the inside. L-Serine + L-Homocysteine <=> L-Cystathionine + H2O (EC 4.2.1.22), encoded by TGME49_259180 or TGME49_278910.

Genes: TGME49_248600, TGME49_226800, TGME49_278910, TGME49_232590, TGME49_244406, TGME49_235000, TGME49_257750, TGME49_239820, PNP, TGME49_205420, TGME49_312930, TGME49_240690, MDH, LDH1, LDH2, TGME49_225050, TGME49_264030, TGME49_239530, TGME49_218780, TGME49_309730, TGME49_227090, TGME49_259180, TGME49_297850